iCN718 strain model 470.3774: Aminophosphonate metabolism
Organism: Acinetobacter baumannii strain 470.3774
3 reactions and 5 genes.

- 2-Aminoethylphosphonate + Pyruvate <-> Phosphonoacetaldehyde + L-Alanine in the cytosol. 2 aminoethylphosphonate pyruvate transaminase (EC 2.6.1.37), encoded by ABAYE2318.
- Phosphonoacetaldehyde + H2O <-> Acetaldehyde + Phosphate in the cytosol. Phosphonoacetaldehyde hydrolase (EC 3.11.1.1), encoded by ABAYE2317.
- 2-Aminoethylphosphonate + N-acylsphingosine <-> CMP C9H12N3O8P + Ceramide 1-phosphate(2-) in the cytosol. CERMT, encoded by ABAYE1103 or ABAYE3258 or ABAYE3750.

Genes: ABAYE2318, ABAYE2317, ABAYE1103, ABAYE3258, ABAYE3750